EMBL GEMs Helicobacter rodentium ATCC 700285: Aromatic Compound degradation
Organism: Helicobacter rodentium ATCC 700285
4 reactions.
The model file names no subsystems; reactions are grouped by the subsystem or pathway that their identifiers have in BiGG, VMH, KEGG or MetaCyc, so a group may be only a fragment of its pathway.

1. Benzyl alcohol dehydrogenase (BZALDH), EC 1.1.1.90
   Nicotinamide adenine dinucleotide + Benzyl alcohol <-> H+ + Nicotinamide adenine dinucleotide - reduced + Benzaldehyde  (cytosol)

2. Benzaldehyde dehydrogenase (BZDH), EC 1.2.1.29
   H2O + Nicotinamide adenine dinucleotide + Benzaldehyde -> 2 H+ + Nicotinamide adenine dinucleotide - reduced + Benzoate  (cytosol)

3. P-cresol transport vis diffusion (extra-organism to periplasm) (CREStex)
   P-Cresol [periplasm] <-> P-Cresol [extracellular space]

4. P-cresol methylhydroxylase (membrane bound, enzyme) (PCMEH2pp)
   H2O + P-Cresol + 2 Periplasmic cytochromes c type oxidized -> 2 H+ + 4-Hydroxy-benzyl alcohol + 2 Periplasmic cytochromes c type - reduced  (periplasm)